# De Novo Triacylglycerol Biosynthesis TG(16:0/18:3(9Z,12Z,15Z)/16:0) (SMP0018095, PW018970)

Organism: Homo sapiens
Category: Metabolite Pathway / Metabolic

## Description
A triglyceride (TG, triacylglycerol, TAG, or triacylglyceride) is an ester derived from glycerol and three fatty acids. Triglycerides are the main constituents of body fat in humans and other animals, as well as vegetable fat. They are also present in the blood to enable the bidirectional transference of adipose fat and blood glucose from the liver, and are a major component of human skin oils. (Wikipedia) De novo biosynthesis of triglycerides is also known as the phosphatidic acid pathway, and it is mainly associated with the liver and adipose tissue. All membrane-localized enzymes are coloured dark green in the image. First, dihydroxyacetone phosphate (or glycerone phosphate) from glycolysis is used by the cytosolic enzyme glycerol-3-phosphate dehydrogenase [NAD(+)] to synthesize sn-glycerol 3-phosphate. Second, the mitochondrial outer membrane enzyme glycerol-3-phosphate acyltransferase esterifies an acyl-group to the sn-1 position of sn-glycerol 3-phosphate to form 1-acyl-sn-glycerol 3-phosphate (lysophosphatidic acid or LPA). The next three steps are localized to the endoplasmic reticulum membrane. The enzyme 1-acyl-sn-glycerol-3-phosphate acyltransferase converts LPA into phosphatidic acid (1,2-diacyl-sn-glycerol 3-phosphate) by esterifying an acyl-group to the sn-2 position of the glycerol backbone. Next, magnesium-dependent phosphatidate phosphatase catalyzes the conversion of phosphatidic acid into diacylglycerol. Last, the enzyme diacylglycerol O-acyltransferase synthesizes triacylglycerol from diacylglycerol and a fatty acyl-CoA.

## Proteins
Glycerol-3-phosphate acyltransferase 1, mitochondrial (GPAM, Q9HCL2); Glycerol-3-phosphate dehydrogenase [NAD(+)], cytoplasmic (GPD1, P21695); 1-acyl-sn-glycerol-3-phosphate acyltransferase alpha (AGPAT1, Q99943); Diacylglycerol O-acyltransferase 1 (DGAT1, O75907); Phosphatidate phosphatase LPIN1 (LPIN1, Q14693)

## Metabolites
Coenzyme A; DG(16:0/18:3(9Z,12Z,15Z)/0:0); Dihydroxyacetone phosphate; Glycerol 3-phosphate; Hydrogen Ion; LPA(16:0/0:0); NAD; NADH; PA(16:0/18:3(9Z,12Z,15Z)); Palmityl-CoA; Phosphate; TG(16:0/18:3(9Z,12Z,15Z)/16:0); Water; alpha-Linolenoyl-CoA

## Reactions
1. NADH + Dihydroxyacetone phosphate + Hydrogen Ion => NAD + Glycerol 3-phosphate; catalysed by Glycerol-3-phosphate dehydrogenase [NAD(+)], cytoplasmic (GPD1)
2. Palmityl-CoA + Glycerol 3-phosphate => Coenzyme A + LPA(16:0/0:0); catalysed by Glycerol-3-phosphate acyltransferase 1, mitochondrial (GPAM)
3. alpha-Linolenoyl-CoA + LPA(16:0/0:0) => Coenzyme A + PA(16:0/18:3(9Z,12Z,15Z)); catalysed by 1-acyl-sn-glycerol-3-phosphate acyltransferase alpha (AGPAT1)
4. Water + PA(16:0/18:3(9Z,12Z,15Z)) => DG(16:0/18:3(9Z,12Z,15Z)/0:0) + Phosphate; catalysed by Phosphatidate phosphatase LPIN1 (LPIN1)
5. DG(16:0/18:3(9Z,12Z,15Z)/0:0) + Palmityl-CoA => TG(16:0/18:3(9Z,12Z,15Z)/16:0) + Coenzyme A; catalysed by Diacylglycerol O-acyltransferase 1 (DGAT1)

## Linked pathways
Glycolysis via Dihydroxyacetone phosphate

## References
PMID 18238778, PMID 21873652, PMID 16214399, PMID 8944226, PMID 24549054, PMID 7772607, PMID 14702039, PMID 17974005